One subsystem of BiGGr 562_58213, a genome-scale metabolic model of Escherichia coli (genome 562.58213): 128 reactions and 80 genes.
The model file names no subsystems; reactions are grouped by the subsystem or pathway that their identifiers have in BiGG, VMH, KEGG or MetaCyc, so a group may be only a fragment of its pathway.

reaction | equation | compartment | EC | gene rule | PMID
Ap5A hydrolase | P(1),P(5)-bis(5'-adenosyl) pentaphosphate(5-) + H2O -> ADP(3-) + ATP(4-) + 2 hydron | cytosol | 3.6.1.61 | KAMOBLFA_03635 | -
nucleoside-diphosphate kinase (ATP:dGDP) | ATP(4-) + dGDP(3-) <-> ADP(3-) + dGTP(4-) | cytosol | 2.7.4.6 | KAMOBLFA_03234 or KAMOBLFA_01240 | -
nucleoside-diphosphate kinase (ATP:dUDP) | ATP(4-) + dUDP(3-) <-> ADP(3-) + dUTP(4-) | cytosol | 2.7.4.6 | KAMOBLFA_03234 or KAMOBLFA_01240 | -
nucleoside-diphosphate kinase (ATP:dADP) | ATP(4-) + dADP(3-) <-> ADP(3-) + dATP(4-) | cytosol | 2.7.4.6 | KAMOBLFA_03234 or KAMOBLFA_01240 | -
adentylate kinase (ITP) | adenosine 5'-monophosphate(2-) + ITP(4-) <-> ADP(3-) + IDP(3-) | cytosol | - | KAMOBLFA_03234 | -
UMP kinase | ATP(4-) + uridine 5'-monophosphate(2-) <-> ADP(3-) + UDP(3-) | cytosol | 2.7.4.14, 2.7.4.22, 2.7.4.4 | KAMOBLFA_02831 or KAMOBLFA_03519 | -
nucleoside-diphosphate kinase (ATP:dCDP) | ATP(4-) + dCDP(3-) <-> ADP(3-) + dCTP(4-) | cytosol | 2.7.4.6 | KAMOBLFA_03234 or KAMOBLFA_01240 | -
adenylate kinase | adenosine 5'-monophosphate(2-) + ATP(4-) <-> 2 ADP(3-) | cytosol | 2.7.4.3 | KAMOBLFA_03234 | -
nucleoside-diphosphate kinase (ATP:UDP) | ATP(4-) + UDP(3-) <-> ADP(3-) + UTP(4-) | cytosol | 2.7.4.6 | KAMOBLFA_03234 or KAMOBLFA_01240 | -
nucleoside-diphosphate kinase (ATP:CDP) | ATP(4-) + CDP(3-) <-> ADP(3-) + CTP(4-) | cytosol | 2.7.4.6 | KAMOBLFA_01240 or KAMOBLFA_03234 | -
nucleoside-diphosphate kinase (ATP:dTDP) | ATP(4-) + dTDP(3-) <-> ADP(3-) + dTTP(4-) | cytosol | 2.7.4.6 | KAMOBLFA_03234 or KAMOBLFA_01240 | -
deoxyguanylate kinase (dGMP:ATP) | ATP(4-) + 2'-deoxyguanosine 5'-monophosphate(2-) <-> ADP(3-) + dGDP(3-) | cytosol | 2.7.4.12, 2.7.4.13, 2.7.4.8 | KAMOBLFA_00061 | -
dTMP kinase | ATP(4-) + dTMP(2-) <-> ADP(3-) + dTDP(3-) | cytosol | 2.7.4.12, 2.7.4.13, 2.7.4.9 | KAMOBLFA_02603 | -
nucleoside-diphosphate kinase (ATP:GDP) | ATP(4-) + GDP(3-) <-> ADP(3-) + GTP(4-) | cytosol | 2.7.4.6 | KAMOBLFA_03234 or KAMOBLFA_01240 | -
adentylate kinase (GTP) | adenosine 5'-monophosphate(2-) + GTP(4-) <-> ADP(3-) + GDP(3-) | cytosol | 2.7.4.10, 2.7.4.4 | KAMOBLFA_03234 | -
cytidylate kinase (CMP) | ATP(4-) + cytidine 5'-monophosphate(2-) <-> ADP(3-) + CDP(3-) | cytosol | 2.7.4.14, 2.7.4.25 | KAMOBLFA_02831 | -
cytidylate kinase (dCMP) | ATP(4-) + 2'-deoxycytosine 5'-monophosphate(2-) <-> ADP(3-) + dCDP(3-) | cytosol | 2.7.4.13, 2.7.4.14, 2.7.4.25 | KAMOBLFA_02831 | -
guanylate kinase (GMP:ATP) | ATP(4-) + guanosine 5'-monophosphate(2-) <-> ADP(3-) + GDP(3-) | cytosol | 2.7.4.8 | KAMOBLFA_00061 | -
deoxyadenylate kinase | ATP(4-) + 2'-deoxyadenosine 5'-monophosphate(2-) <-> ADP(3-) + dADP(3-) | cytosol | 2.7.4.11, 2.7.4.13, 2.7.4.3 | KAMOBLFA_03234 | -
nucleoside-diphosphatase (GDP) | GDP(3-) + H2O -> guanosine 5'-monophosphate(2-) + hydron + phosphate | cytosol | 3.6.1.42, 3.6.1.5, 3.6.1.6 | KAMOBLFA_02567 or KAMOBLFA_00092 | -
5'-nucleotidase (GMP) | guanosine 5'-monophosphate(2-) + H2O -> guanosine + phosphate | cytosol | 3.1.3.5 | KAMOBLFA_01017 or KAMOBLFA_00320 or KAMOBLFA_03079 | -
purine-nucleoside phosphorylase (Guanosine) | guanosine + phosphate <-> guanine + alpha-D-ribose 1-phosphate(2-) | cytosol | 2.4.2.1, 2.4.2.15 | KAMOBLFA_01334 or KAMOBLFA_03704 | -
guanine phosphoribosyltransferase | guanine + 5-O-phosphonato-alpha-D-ribofuranosyl diphosphate(5-) -> guanosine 5'-monophosphate(2-) + diphosphate(3-) | cytosol | 2.4.2.22, 2.4.2.7, 2.4.2.8 | KAMOBLFA_03563 or KAMOBLFA_03432 | -
nicotinate-nucleotide adenylyltransferase | ATP(4-) + hydron + nicotinate D-ribonucleotide(2-) <-> deamido-NAD(2-) + diphosphate(3-) | cytosol | 2.7.7.1, 2.7.7.18 | KAMOBLFA_03104 | -
purine-nucleoside phosphorylase (Deoxyguanosine) | 2'-deoxyguanosine + phosphate <-> 2-deoxy-alpha-D-ribose 1-phosphate(2-) + guanine | cytosol | 2.4.2.1, 2.4.2.4 | KAMOBLFA_01334 or KAMOBLFA_03704 | -
thymidine phosphorylase | phosphate + thymidine <-> 2-deoxy-alpha-D-ribose 1-phosphate(2-) + thymine | cytosol | 2.4.2.2, 2.4.2.4 | KAMOBLFA_03706 | -
purine-nucleoside phosphorylase (Deoxyinosine) | 2'-deoxyinosine + phosphate <-> 2-deoxy-alpha-D-ribose 1-phosphate(2-) + hypoxanthine | cytosol | 2.4.2.1, 2.4.2.4 | KAMOBLFA_03704 or KAMOBLFA_01334 | -
hypoxanthine phosphoribosyltransferase (Hypoxanthine) | hypoxanthine + 5-O-phosphonato-alpha-D-ribofuranosyl diphosphate(5-) -> IMP(2-) + diphosphate(3-) | cytosol | 2.4.2.8 | KAMOBLFA_03432 or KAMOBLFA_03563 | -
5'-nucleotidase (IMP) | H2O + IMP(2-) -> inosine + phosphate | cytosol | 3.1.3.5, 3.1.3.99 | KAMOBLFA_01017 or KAMOBLFA_00320 | -
purine-nucleoside phosphorylase (Inosine) | inosine + phosphate <-> hypoxanthine + alpha-D-ribose 1-phosphate(2-) | cytosol | 2.4.2.1, 2.4.2.15 | KAMOBLFA_01334 or KAMOBLFA_03704 | -
hypoxanthine dehydrogenase | H2O + hypoxanthine + NAD(1-) -> hydron + NADH(2-) + 7H-xanthine | cytosol | 1.17.1.4 | KAMOBLFA_00899 and KAMOBLFA_00898 and KAMOBLFA_00897 | -
Adenosine deaminase | adenosine + H2O + hydron -> inosine + ammonium | cytosol | 3.5.4.4 | KAMOBLFA_02158 | -
insosine kinase | ATP(4-) + inosine -> ADP(3-) + hydron + IMP(2-) | cytosol | 2.7.1.73 | KAMOBLFA_03231 | -
Deoxyadenosine deaminase | 2'-deoxyadenosine + H2O + hydron -> 2'-deoxyinosine + ammonium | cytosol | 3.5.4.4 | KAMOBLFA_02158 | -
adenine deaminase | adenine + H2O + hydron -> hypoxanthine + ammonium | cytosol | 3.5.4.2 | KAMOBLFA_00034 | -
cytidine deaminase | cytidine + H2O + hydron -> ammonium + uridine | cytosol | 3.5.4.5 | KAMOBLFA_01580 | -
pyrimidine-nucleoside phosphorylase (uracil) | phosphate + uridine <-> alpha-D-ribose 1-phosphate(2-) + uracil | cytosol | 2.4.2.2, 2.4.2.3 | KAMOBLFA_04353 | -
purine-nucleoside phosphorylase (Adenosine) | adenosine + phosphate <-> adenine + alpha-D-ribose 1-phosphate(2-) | cytosol | 2.4.2.1 | KAMOBLFA_03704 | -
adenine phosphoribosyltransferase | adenine + 5-O-phosphonato-alpha-D-ribofuranosyl diphosphate(5-) -> adenosine 5'-monophosphate(2-) + diphosphate(3-) | cytosol | 2.4.2.7, 2.4.2.8 | KAMOBLFA_03239 | -
5'-nucleotidase (AMP) | adenosine 5'-monophosphate(2-) + H2O -> adenosine + phosphate | cytosol | 3.1.3.5 | KAMOBLFA_01017 or KAMOBLFA_00320 or KAMOBLFA_03079 | -
adenosine kinase | adenosine + ATP(4-) -> ADP(3-) + adenosine 5'-monophosphate(2-) + hydron | cytosol | 2.7.1.20, 2.7.1.74 | KAMOBLFA_03234 | -
AMP nucleosidase | adenosine 5'-monophosphate(2-) + H2O -> adenine + D-ribofuranose 5-phosphate(2-) | cytosol | 3.2.2.4 | KAMOBLFA_01758 | -
deoxycytidine deaminase | 2'-deoxycytidine + H2O + hydron -> 2'-deoxyuridine + ammonium | cytosol | 3.5.4.5 | KAMOBLFA_01580 | -
deoxyuridine kinase (ATP:Deoxyuridine) | ATP(4-) + 2'-deoxyuridine -> ADP(3-) + dUMP(2-) + hydron | cytosol | 2.7.1.145, 2.7.1.21 | KAMOBLFA_02440 | -
thymidylate synthase | dUMP(2-) + (6R)-5,10-methylenetetrahydrofolate(2-) -> dihydrofolate(2-) + dTMP(2-) | cytosol | 2.1.1.45 | KAMOBLFA_00921 | -
5'-nucleotidase (dTMP) | dTMP(2-) + H2O -> phosphate + thymidine | cytosol | 3.1.3.35, 3.1.3.5, 3.1.3.89 | KAMOBLFA_01017 or KAMOBLFA_03715 or KAMOBLFA_01434 | -
thymidine kinase (ATP:thymidine) | ATP(4-) + thymidine -> ADP(3-) + dTMP(2-) + hydron | cytosol | 2.7.1.145, 2.7.1.21 | KAMOBLFA_02440 | -
dCTP deaminase | dCTP(4-) + H2O + hydron -> dUTP(4-) + ammonium | cytosol | 3.5.4.13 | KAMOBLFA_01662 | -
dUTP diphosphatase | dUTP(4-) + H2O -> dUMP(2-) + hydron + diphosphate(3-) | cytosol | 3.6.1.-, 3.6.1.23, 3.6.1.9 | KAMOBLFA_00069 or KAMOBLFA_01472 | -
5'-nucleotidase (dUMP) | dUMP(2-) + H2O -> 2'-deoxyuridine + phosphate | cytosol | 3.1.3.5, 3.1.3.89 | KAMOBLFA_01017 or KAMOBLFA_03715 or KAMOBLFA_01434 | -
Cytosine deaminase | cytosine + H2O + hydron -> ammonium + uracil | cytosol | 3.5.4.1 | KAMOBLFA_03350 | -
uracil phosphoribosyltransferase | 5-O-phosphonato-alpha-D-ribofuranosyl diphosphate(5-) + uracil -> diphosphate(3-) + uridine 5'-monophosphate(2-) | cytosol | 2.4.2.9 | KAMOBLFA_01264 | -
5'-nucleotidase (UMP) | H2O + uridine 5'-monophosphate(2-) -> phosphate + uridine | cytosol | 3.1.3.5 | KAMOBLFA_01017 or KAMOBLFA_03715 or KAMOBLFA_03079 | -
uridine kinase (GTP:Uridine) | GTP(4-) + uridine -> GDP(3-) + hydron + uridine 5'-monophosphate(2-) | cytosol | 2.7.1.48 | KAMOBLFA_01661 | -
Pyruvate Kinase (Anaerobic, GTP forming) | GDP(3-) + hydron + phosphonatoenolpyruvate -> GTP(4-) + pyruvate | cytosol | 2.7.1.40 | KAMOBLFA_01931 | -
Nucleoside triphosphate tripolyhydrolase | GTP(4-) + H2O -> guanosine + triphosphate(4-) | cytosol | - | KAMOBLFA_03528 | -
guanosine kinase | ATP(4-) + guanosine -> ADP(3-) + guanosine 5'-monophosphate(2-) + hydron | cytosol | 2.7.1.73 | KAMOBLFA_03231 | -
dihydrouracil dehydrogenase (NAD) | 5,6-dihydrouracil + NAD(1-) <-> hydron + NADH(2-) + uracil | cytosol | 1.3.1.1 | KAMOBLFA_01576 and KAMOBLFA_01577 | -
3-aminoacrylate hydrolase | (Z)-3-aminoacrylate + H2O + hydron -> 3-oxopropanoate + ammonium | cytosol | 3.5.1.- | KAMOBLFA_02748 | -
malonic semialdehyde reductase | hydron + 3-oxopropanoate + NADPH(4-) -> 3-hydroxypropionate + NADP(3-) | cytosol | 1.1.1.-, 1.1.1.298 | KAMOBLFA_02748 or KAMOBLFA_02202 | -
Pyruvate Kinase (Anaerobic, CTP forming) | CDP(3-) + hydron + phosphonatoenolpyruvate -> CTP(4-) + pyruvate | cytosol | 2.7.1.40 | KAMOBLFA_01931 | -
Nucleoside triphosphate pyrophosphorylase (ctp) | CTP(4-) + H2O -> cytidine 5'-monophosphate(2-) + hydron + diphosphate(3-) | cytosol | 3.6.1.65, 3.6.1.8, 3.6.1.9 | KAMOBLFA_02023 or KAMOBLFA_00980 | -
5'-nucleotidase (CMP) | cytidine 5'-monophosphate(2-) + H2O -> cytidine + phosphate | cytosol | 3.1.3.5, 3.1.3.91 | KAMOBLFA_01017 or KAMOBLFA_03079 | -
cytidine kinase (ATP) | ATP(4-) + cytidine -> ADP(3-) + cytidine 5'-monophosphate(2-) + hydron | cytosol | 2.7.1.213, 2.7.1.48 | KAMOBLFA_01661 | -
CMP nucleosidase | cytidine 5'-monophosphate(2-) + H2O -> cytosine + D-ribofuranose 5-phosphate(2-) | cytosol | 3.2.2.10 | - | -
Ap4A synthetase | 2 ATP(4-) + hydron -> P(1),P(4)-bis(5'-adenosyl) tetraphosphate(4-) + diphosphate(3-) | cytosol | 2.7.7 | KAMOBLFA_04018 | -
Ap4A hydrolase | P(1),P(4)-bis(5'-adenosyl) tetraphosphate(4-) + H2O -> 2 ADP(3-) + 2 hydron | cytosol | 3.6.1.41 | KAMOBLFA_03635 | -
Pyruvate Kinase (Anaerobic, UTP forming) | hydron + phosphonatoenolpyruvate + UDP(3-) -> pyruvate + UTP(4-) | cytosol | 2.7.1.40 | KAMOBLFA_01931 | -
Nucleoside triphosphate pyrophosphorylase (utp) | H2O + UTP(4-) -> hydron + diphosphate(3-) + uridine 5'-monophosphate(2-) | cytosol | 3.6.1.8, 3.6.1.9 | KAMOBLFA_00980 or KAMOBLFA_00475 | -
Pyruvate Kinase (Anaerobic, dTTP forming) | dTDP(3-) + hydron + phosphonatoenolpyruvate -> dTTP(4-) + pyruvate | cytosol | - | KAMOBLFA_01931 | -
Nucleoside triphosphate pyrophosphorylase (dttp) | dTTP(4-) + H2O -> dTMP(2-) + hydron + diphosphate(3-) | cytosol | 3.6.1.19, 3.6.1.9 | KAMOBLFA_00980 or KAMOBLFA_01472 or KAMOBLFA_00475 | -
pyrimidine oxygenase | hydron + NADH(2-) + dioxygen + uracil -> NAD(1-) + ureidoperacrylic acid | cytosol | - | KAMOBLFA_02749 and KAMOBLFA_02745 | -
xanthine dehydrogenase | H2O + NAD(1-) + 7H-xanthine -> hydron + NADH(2-) + 7H-purine-2,6,8-triol | cytosol | 1.17.1.4 | KAMOBLFA_00899 and KAMOBLFA_00898 and KAMOBLFA_00897 | -
dATP amine hydrolysis (spontaneous) | dATP(4-) + H2O + hydron -> dITP(4-) + ammonium | cytosol | - | none (spontaneous) | -
Nucleoside triphosphate pyrophosphorylase (ditp) | dITP(4-) + H2O -> 2'-deoxyinosine 5'-phosphate(2-) + hydron + diphosphate(3-) | cytosol | 3.6.1.-, 3.6.1.66 | KAMOBLFA_00812 | -
5'-nucleotidase (dIMP) | 2'-deoxyinosine 5'-phosphate(2-) + H2O -> 2'-deoxyinosine + phosphate | cytosol | - | KAMOBLFA_01017 or KAMOBLFA_01434 or KAMOBLFA_00320 | -
ATP amine hydrolysis (spontaneous) | ATP(4-) + H2O + hydron -> ITP(4-) + ammonium | cytosol | 3.5.4.17, 3.5.4.18 | none (spontaneous) | -
nucleoside-triphosphatase (ITP) | H2O + ITP(4-) -> hydron + IDP(3-) + phosphate | cytosol | 3.6.1, 3.6.1.5 | KAMOBLFA_03940 or KAMOBLFA_03692 | -
GTP amine hydrolysis (spontaneous) | GTP(4-) + H2O + hydron -> ammonium + XTP(4-) | cytosol | - | none (spontaneous) | -
nucleoside-triphosphatase (XTP) | H2O + XTP(4-) -> hydron + phosphate + XDP(3-) | cytosol | 3.6.1 | KAMOBLFA_03692 | -
carbamate deaminase | carbamate + 2 hydron -> CO2 + ammonium | cytosol | 3.5.1.110, 4.2.1.104 | none (spontaneous) | -
nucleoside-triphosphatase (dITP) | dITP(4-) + H2O -> 2'-deoxyinosine 5'-diphosphate(3-) + hydron + phosphate | cytosol | - | KAMOBLFA_03692 | -
peroxyaminoacrylate reductase | NADH(2-) + (Z)-3-aminoperacrylic acid -> (Z)-3-aminoacrylate + H2O + NAD(1-) | cytosol | - | KAMOBLFA_02747 | -
peroxyureidoacrylate hydrolase | H2O + ureidoperacrylic acid -> carbamate + hydron + (Z)-3-aminoperacrylic acid | cytosol | 3.5.1.110 | KAMOBLFA_02746 | -
nucleoside-triphosphatase (CTP) | CTP(4-) + H2O -> CDP(3-) + hydron + phosphate | cytosol | 3.6.1.15, 3.6.1.5 | KAMOBLFA_03940 | -
nucleoside-diphosphatase (CDP) | CDP(3-) + H2O -> cytidine 5'-monophosphate(2-) + hydron + phosphate | cytosol | 3.6.1.5, 3.6.1.6 | KAMOBLFA_00092 | -
nucleoside-triphosphatase (GTP) | GTP(4-) + H2O -> GDP(3-) + hydron + phosphate | cytosol | 3.6.1.15, 3.6.1.5, 3.6.5.1 | KAMOBLFA_03940 or KAMOBLFA_03743 or KAMOBLFA_01046 or KAMOBLFA_01550 or KAMOBLFA_00116 or KAMOBLFA_03928 | -
diguanylate cyclase | 2 GTP(4-) -> c-di-GMP(2-) + 2 diphosphate(3-) | cytosol | - | KAMOBLFA_02334 or KAMOBLFA_01986 or KAMOBLFA_02204 or KAMOBLFA_02732 or (KAMOBLFA_01660 and KAMOBLFA_03321 and KAMOBLFA_01835) | -
purine-nucleoside phosphorylase (Xanthosine) | phosphate + xanthosine <-> alpha-D-ribose 1-phosphate(2-) + 7H-xanthine | cytosol | 2.4.2.-, 2.4.2.1 | KAMOBLFA_01334 | -
xanthine phosphoribosyltransferase | 5-O-phosphonato-alpha-D-ribofuranosyl diphosphate(5-) + 7H-xanthine -> diphosphate(3-) + 5'-xanthylate(2-) | cytosol | 2.4.2.22, 2.4.2.8 | KAMOBLFA_03432 | -
5'-nucleotidase (XMP) | H2O + 5'-xanthylate(2-) -> phosphate + xanthosine | cytosol | 3.1.3.5 | KAMOBLFA_01017 | -
Xanthosine hydrolase | H2O + xanthosine -> D-ribofuranose + 7H-xanthine | cytosol | 3.2.2.1 | KAMOBLFA_03658 | -
Inosine hydrolase | H2O + inosine -> hypoxanthine + D-ribofuranose | cytosol | 3.2.2.1, 3.2.2.2, 3.2.2.8 | KAMOBLFA_03658 | -
Nucleoside triphosphate pyrophosphorylase (dctp) | dCTP(4-) + H2O -> 2'-deoxycytosine 5'-monophosphate(2-) + hydron + diphosphate(3-) | cytosol | 3.6.1.12, 3.6.1.65, 3.6.1.9 | KAMOBLFA_01472 or KAMOBLFA_00980 or KAMOBLFA_02023 | -
5'-nucleotidase (dCMP) | 2'-deoxycytosine 5'-monophosphate(2-) + H2O -> 2'-deoxycytidine + phosphate | cytosol | 3.1.3.5, 3.1.3.89 | KAMOBLFA_01017 or KAMOBLFA_01434 | -
nucleoside-diphosphatase (UDP) | H2O + UDP(3-) -> hydron + phosphate + uridine 5'-monophosphate(2-) | cytosol | 3.1.3.2, 3.6.1.5, 3.6.1.6 | KAMOBLFA_00092 | -
Nucleoside triphosphate pyrophosphorylase (datp) | dATP(4-) + H2O -> 2'-deoxyadenosine 5'-monophosphate(2-) + hydron + diphosphate(3-) | cytosol | 3.6.1.19, 3.6.1.9 | KAMOBLFA_01920 or KAMOBLFA_00980 | -
5'-nucleotidase (dAMP) | 2'-deoxyadenosine 5'-monophosphate(2-) + H2O -> 2'-deoxyadenosine + phosphate | cytosol | 3.1.3.5, 3.1.3.89 | KAMOBLFA_01017 or KAMOBLFA_01434 | -
Nucleoside triphosphate pyrophosphorylase (dgtp) | dGTP(4-) + H2O -> 2'-deoxyguanosine 5'-monophosphate(2-) + hydron + diphosphate(3-) | cytosol | 3.6.1.-, 3.6.1.19, 3.6.1.9 | KAMOBLFA_03587 or KAMOBLFA_00980 | -
5'-nucleotidase (dGMP) | 2'-deoxyguanosine 5'-monophosphate(2-) + H2O -> 2'-deoxyguanosine + phosphate | cytosol | 3.1.3.5, 3.1.3.89 | KAMOBLFA_01017 or KAMOBLFA_01434 or KAMOBLFA_00320 | -
Nucleoside triphosphate tripolyhydrolase | dGTP(4-) + H2O -> 2'-deoxyguanosine + triphosphate(4-) | cytosol | 3.1.5.1 | KAMOBLFA_03528 | -
Nucleoside triphosphate pyrophosphorylase (atp) | ATP(4-) + H2O -> adenosine 5'-monophosphate(2-) + hydron + diphosphate(3-) | cytosol | 3.6.1.8, 3.6.1.9 | KAMOBLFA_00980 or KAMOBLFA_02836 | -
adenylate cyclase | ATP(4-) -> 3',5'-cyclic AMP(1-) + diphosphate(3-) | cytosol | 4.6.1.1 | KAMOBLFA_04394 | -
3',5'-cyclic-nucleotide phosphodiesterase | 3',5'-cyclic AMP(1-) + H2O -> adenosine 5'-monophosphate(2-) + hydron | cytosol | 3.1.4.17, 3.1.4.53 | KAMOBLFA_02250 or KAMOBLFA_00677 | -
Gp4G hydrolase | P(1),P(4)-bis(5'-guanosyl) tetraphosphate(4-) + H2O -> 2 GDP(3-) + 2 hydron | cytosol | - | KAMOBLFA_03635 | -
nucleoside-triphosphatase (GTP) (periplasm) | GTP(4-) + H2O -> GDP(3-) + hydron + phosphate | periplasm | 3.6.1.15, 3.6.1.5, 3.6.5.1 | KAMOBLFA_02766 | -
5'-nucleotidase (dGMP) | 2'-deoxyguanosine 5'-monophosphate(2-) + H2O -> 2'-deoxyguanosine + phosphate | periplasm | 3.1.3.5, 3.1.3.89 | KAMOBLFA_04101 or KAMOBLFA_03228 | -
2',3'-cyclic-nucleotide phosphodiesterase (UMP) (periplasm) | 2',3'-cyclic UMP(1-) + H2O -> 3'-UMP(2-) + hydron | periplasm | 3.1.4.16 | KAMOBLFA_03881 | -
3'-nucleotidase (UMP) (periplasm) | 3'-UMP(2-) + H2O -> phosphate + uridine | periplasm | 3.1.3.6 | KAMOBLFA_03881 or KAMOBLFA_03323 | -
2',3'-cyclic-nucleotide phosphodiesterase (CMP) (periplasm) | 2',3'-cyclic CMP(1-) + H2O -> 3'-CMP(2-) + hydron | periplasm | 3.1.4.16 | KAMOBLFA_03881 | -
3'-nucleotidase (CMP) (periplasm) | 3'-CMP(2-) + H2O -> cytidine + phosphate | periplasm | 3.1.3.6 | KAMOBLFA_03881 or KAMOBLFA_03323 or KAMOBLFA_03323 | -
2',3'-cyclic-nucleotide phosphodiesterase (GMP) (periplasm) | 2',3'-cyclic GMP(1-) + H2O -> guanosine 3'-monophosphate(2-) + hydron | periplasm | 3.1.4.16 | KAMOBLFA_03881 | -
3'-nucleotidase (GMP) (periplasm) | guanosine 3'-monophosphate(2-) + H2O -> guanosine + phosphate | periplasm | 3.1.3.6 | KAMOBLFA_03881 or KAMOBLFA_03323 | -
5'-nucleotidase (XMP) | H2O + 5'-xanthylate(2-) -> phosphate + xanthosine | periplasm | 3.1.3.5 | KAMOBLFA_04101 or KAMOBLFA_03228 | -
5'-nucleotidase (dUMP) | dUMP(2-) + H2O -> 2'-deoxyuridine + phosphate | periplasm | 3.1.3.5, 3.1.3.89 | KAMOBLFA_03228 or KAMOBLFA_04101 | -
5'-nucleotidase (UMP) | H2O + uridine 5'-monophosphate(2-) -> phosphate + uridine | periplasm | 3.1.3.5 | KAMOBLFA_04101 or KAMOBLFA_03228 or KAMOBLFA_03323 | -
5'-nucleotidase (dCMP) | 2'-deoxycytosine 5'-monophosphate(2-) + H2O -> 2'-deoxycytidine + phosphate | periplasm | 3.1.3.5, 3.1.3.89 | KAMOBLFA_03228 or KAMOBLFA_04101 | -
5'-nucleotidase (CMP) | cytidine 5'-monophosphate(2-) + H2O -> cytidine + phosphate | periplasm | 3.1.3.5, 3.1.3.91 | KAMOBLFA_03228 or KAMOBLFA_04101 or KAMOBLFA_03323 | -
5'-nucleotidase (dTMP) | dTMP(2-) + H2O -> phosphate + thymidine | periplasm | 3.1.3.35, 3.1.3.5, 3.1.3.89 | KAMOBLFA_04101 or KAMOBLFA_03228 | -
5'-nucleotidase (dAMP) | 2'-deoxyadenosine 5'-monophosphate(2-) + H2O -> 2'-deoxyadenosine + phosphate | periplasm | 3.1.3.5, 3.1.3.89 | KAMOBLFA_03228 or KAMOBLFA_04101 | -
5'-nucleotidase (AMP) | adenosine 5'-monophosphate(2-) + H2O -> adenosine + phosphate | periplasm | 3.1.3.5 | KAMOBLFA_03228 or KAMOBLFA_04101 or KAMOBLFA_03323 | -
5'-nucleotidase (GMP) | guanosine 5'-monophosphate(2-) + H2O -> guanosine + phosphate | periplasm | 3.1.3.5 | KAMOBLFA_03228 or KAMOBLFA_04101 or KAMOBLFA_03323 | -
5'-nucleotidase (dIMP) (periplasm) | 2'-deoxyinosine 5'-phosphate(2-) + H2O -> 2'-deoxyinosine + phosphate | periplasm | - | KAMOBLFA_03228 or KAMOBLFA_04101 | -
2',3'-cyclic-nucleotide phosphodiesterase (AMP) (periplasm) | 2',3'-cyclic AMP(1-) + H2O -> 3'-AMP(2-) + hydron | periplasm | 3.1.4.16 | KAMOBLFA_03881 | -
3'-nucleotidase (AMP) (periplasm) | 3'-AMP(2-) + H2O -> adenosine + phosphate | periplasm | 3.1.3.6 | KAMOBLFA_03881 or KAMOBLFA_03323 | -
5'-nucleotidase (IMP) | H2O + IMP(2-) -> inosine + phosphate | periplasm | 3.1.3.5, 3.1.3.99 | KAMOBLFA_03228 or KAMOBLFA_04101 | -
3',5'-cyclic-nucleotide phosphodiesterase | 3',5'-cyclic GMP(1-) + H2O -> guanosine 5'-monophosphate(2-) + hydron | cytosol | 3.1.4.17, 3.1.4.35 | KAMOBLFA_02250 | -
linear diguanylate phosphodiesterase | pGpG(3-) + H2O -> 2 guanosine 5'-monophosphate(2-) + hydron | cytosol | - | KAMOBLFA_02388 | -

Subsystem: Nucleotide Salvage Pathway